One subsystem of Clostridium_thermocellum_ATCC_27405_SEED_model (yw595/SEED), a genome-scale metabolic model of Acetivibrio thermocellus ATCC 27405: 11 reactions and 16 genes.
The model file names no subsystems; reactions are grouped by the subsystem or pathway that their identifiers have in BiGG, VMH, KEGG or MetaCyc, so a group may be only a fragment of its pathway.

1. L-Citrulline:L-aspartate ligase (AMP-forming), EC 6.3.4.5
   ATP + L-Aspartate + Citrulline <-> PPi + AMP + L-Argininosuccinate  (cytosol)
   Genes: peg.2344

2. N-(L-Argininosuccinate) arginie-lyase, EC 4.3.2.1
   L-Argininosuccinate <-> L-Arginine + Fumarate  (cytosol)
   Genes: peg.2345

3. L-Aspartate:ammonia ligase (AMP-forming), EC 6.3.1.1, 6.3.5.4
   ATP + NH3 + L-Aspartate <-> PPi + AMP + L-Asparagine  (cytosol)
   Genes: peg.847

4. L-aspartate:L-glutamine amido-ligase (AMP-forming), EC 6.3.5.4
   H2O + ATP + L-Aspartate + L-Glutamine <-> PPi + AMP + L-Glutamate + L-Asparagine  (cytosol)
   Genes: peg.1019

5. L-Glutamate:NADP+ oxidoreductase (transaminating), EC 1.4.1.13
   NADP + 2 L-Glutamate <-> NADPH + 2-Oxoglutarate + L-Glutamine + H+  (cytosol)
   Genes: peg.2324 and peg.722

6. L-Glutamate:NADP+ oxidoreductase (deaminating), EC 1.4.1.4
   H2O + NADP + L-Glutamate <-> NADPH + NH3 + 2-Oxoglutarate + H+  (cytosol)
   Genes: peg.2473

7. L-Glutamate:NAD+ oxidoreductase (deaminating), EC 1.4.1.2
   H2O + NAD + L-Glutamate <-> NADH + NH3 + 2-Oxoglutarate + H+  (cytosol)
   Genes: peg.2473

8. L-Aspartate:2-oxoglutarate aminotransferase, EC 2.6.1.1
   2-Oxoglutarate + L-Aspartate <-> L-Glutamate + Oxaloacetate  (cytosol)
   Genes: (peg.3078) or (peg.1371) or (peg.1043)

9. L-Glutamate:ammonia ligase (ADP-forming), EC 6.3.1.2
   ATP + NH3 + L-Glutamate <-> ADP + Phosphate + L-Glutamine + H+  (cytosol)
   Genes: (peg.2320) or (peg.3368) or (peg.278) or (peg.2326)

10. L-Glutamine:D-fructose-6-phosphate aminotransferase (hexose, EC 2.6.1.16
   L-Glutamine + D-fructose-6-phosphate <-> L-Glutamate + D-Glucosamine phosphate  (cytosol)
   Genes: peg.62

11. L-Aspartic acid:oxygen oxidoreductase (deaminating), EC 1.4.3.2
   H2O + O2 + L-Aspartate <-> NH3 + H2O2 + Oxaloacetate  (cytosol)
   Genes: peg.592

Subsystem: Alanine, aspartate and glutamate metabolism